Rectum.out.p_ctg.gfa.seq.fa.len.circular.fa.137 (ParkinsonLab/ChickenGIT_modeling): tetrahydrofolate biosynthesis II
Organism: an organism or community that the file does not name
4 reactions and 2 genes.

1. 10-Formyltetrahydrofolate:L-glutamate ligase (ADP-forming), EC 6.3.2.12
   ATP + L-Glutamate + 10-Formyltetrahydrofolate -> ADP + Phosphate + H+ + 10-Formyl-THF-L-glutamate  (cytosol)
   Genes: Rectum_out_p_ctg_gfa_seq_fa_len_circular_1316704_1315445

2. 2-amino-4-hydroxy-6-hydroxymethyl-7,8-dihydropteridine:4-aminobenzoate 2-amino-4-hydroxydihydropteridine-6-methenyltransferase, EC 2.5.1.15
   ABEE + 6-hydroxymethyl dihydropterin -> H2O + Dihydropteroate  (cytosol)
   Genes: Rectum_out_p_ctg_gfa_seq_fa_len_circular_606492_607262

3. 7,8-dihydropteroate:L-glutamate ligase (ADP-forming), EC 6.3.2.12
   ATP + L-Glutamate + Dihydropteroate -> ADP + Phosphate + H+ + Dihydrofolate  (cytosol)
   Genes: Rectum_out_p_ctg_gfa_seq_fa_len_circular_1316704_1315445

4. 2-amino-4-hydroxy-6-hydroxymethyl-7,8-dihydropteridine-diphosphate:4-aminobenzoate 2-amino-4-hydroxydihydropteridine-6-methenyltransferase, EC 2.5.1.15
   ABEE + 2-Amino-4-hydroxy-6-hydroxymethyl-7-8-dihydropteridinediphosphate -> H+ + PPi + Dihydropteroate  (cytosol)
   Genes: Rectum_out_p_ctg_gfa_seq_fa_len_circular_606492_607262

Genes: Rectum_out_p_ctg_gfa_seq_fa_len_circular_1316704_1315445, Rectum_out_p_ctg_gfa_seq_fa_len_circular_606492_607262